Lysine metabolism in an organism or community that the file does not name
Subsystem of 867 (emmaatlls/git_repository_emma), a genome-scale metabolic model of an organism or community that the file does not name. It holds 10 reactions and 7 genes.
The model file names no subsystems; reactions are grouped by the subsystem or pathway that their identifiers have in BiGG, VMH, KEGG or MetaCyc, so a group may be only a fragment of its pathway.

- L 2 Aminoadipate 6 semialdehyde + H2O + NAD+ → L 2 Aminoadipate + 2 H+ + NADH in the cytosol. L-aminoadipate-semialdehyde dehydrogenase (NADH) (EC 1.2.1.31), encoded by NKCLLO_03147.
- 2 Oxoadipate + L-Glutamate ⇌ L 2 Aminoadipate + 2-Oxoglutarate in the cytosol. 2 aminoadipate transaminase (EC 2.6.1.39), no gene assigned.
- 5-Aminopentanoate + 2-Oxoglutarate ⇌ L-Glutamate + 5-Oxopentanoate in the cytosol. 5-aminopentanoate:2-oxoglutarate aminotransferase (EC 2.6.1.48), no gene assigned.
- H2O + NAD+ + 5-Oxopentanoate ⇌ Glutarate + 2 H+ + NADH in the cytosol. Glutarate-semialdehyde:NAD+ oxidoreductase (EC 1.2.1.20), no gene assigned.
- ATP + CoA + Glutarate → ADP + Glutaryl-CoA mitochondria + Phosphate in the cytosol. Glutaryl-CoA synthetase (EC 6.2.1.6), encoded by NKCLLO_00025.
- S-Glutaryldihydrolipoamide + CoA ⇌ Dihydrolipoamide + Glutaryl-CoA mitochondria in the cytosol. Glutaryl CoAdihydrolipoamide S succinyltransferase (EC 2.3.1.61), encoded by NKCLLO_03217 or NKCLLO_03218.
- FAD + Glutaryl-CoA mitochondria + H+ → Crotonoyl-CoA + CO2 + FADH2 in the cytosol. Glutaryl-CoA dehydrogenase (citosol) (EC 1.3.8.6, 1.3.99.7), encoded by NKCLLO_03250.
- L-Lysine + O2 → 5-Aminopentanamide + CO2 + H2O + H+ in the cytosol. Lysine oxygenase (EC 1.13.12.2), encoded by NKCLLO_02217.
- 5-Aminopentanamide + H2O + H+ → 5-Aminopentanoate + Ammonium in the cytosol. 5 aminopentanamide amidohydrolase, encoded by NKCLLO_03236.
- 2 Oxoadipate + H+ + Lipoamide → S-Glutaryldihydrolipoamide + CO2 in the cytosol. 2 Oxoadipatelipoamde 2 oxidoreductase decarboxylating and acceptor succinylating (EC 1.2.4.2), encoded by NKCLLO_03218.